1261637.0 (lanl/friendlyNets): Glycerophospholipid metabolism
Organism: Anaerostipes sp. 992a
5 reactions and 4 genes.
The model file names no subsystems; reactions are grouped by the subsystem or pathway that their identifiers have in BiGG, VMH, KEGG or MetaCyc, so a group may be only a fragment of its pathway.

1. sn-Glycero-3-phosphocholine glycerophosphohydrolase (rxn00758_c0), EC 3.1.4.2, 3.1.4.46
   Glycerophosphocholine + H2O => Choline + H+ + Glycerol-3-phosphate  (cytosol)
   Genes: WP_075671404.1

2. sn-Glycerol-3-phosphate:NADP+ 2-oxidoreductase (rxn00612_c0), EC 1.1.1.94
   NADP + Glycerol-3-phosphate <=> NADPH + H+ + Glycerone-phosphate  (cytosol)
   Genes: WP_075670643.1 or WP_075672437.1 or WP_075669628.1

3. sn-Glycerol-3-phosphate:NAD+ 2-oxidoreductase (rxn00611_c0), EC 1.1.1.8, 1.1.1.94
   NAD + Glycerol-3-phosphate <=> NADH + H+ + Glycerone-phosphate  (cytosol)
   Genes: WP_075670643.1 or WP_075672437.1 or WP_075669628.1

4. CTP:sn-glycerol-3-phosphate cytidylyltransferase (rxn00621_c0), EC 2.7.7.39
   CTP + Glycerol-3-phosphate => PPi + CDPglycerol  (cytosol)

5. sn-Glycero-3-phosphoethanolamine glycerophosphohydrolase (rxn01073_c0), EC 3.1.4.2, 3.1.4.46
   H2O + Glycerophosphoethanolamine => Aminoethanol + H+ + Glycerol-3-phosphate  (cytosol)
   Genes: WP_075671404.1

Genes: WP_075670643.1, WP_075672437.1, WP_075669628.1, WP_075671404.1